One subsystem of SRR22360841_bin.2 (ParkinsonLab/Chicken_microbiome), a genome-scale metabolic model of an organism or community that the file does not name: 3 reactions and 1 gene.

1. L-Tryptophan:2-oxoglutarate aminotransferase, EC 2.6.1.1, 2.6.1.57, 2.6.1.27
   2-Oxoglutarate + L-Tryptophan <=> L-Glutamate + Indolepyruvate  (cytosol)
   Genes: k141_21096_18_917

2. L-Phenylalanine:2-oxoglutarate aminotransferase, EC 2.6.1.1, 2.6.1.57, 2.6.1.27
   2-Oxoglutarate + L-Phenylalanine <=> L-Glutamate + Phenylpyruvate  (cytosol)
   Genes: k141_21096_18_917

3. 5-Hydroxy-L-tryptophan:2-oxoglutarate aminotransferase, EC 2.6.1.1, 2.6.1.57, 2.6.1.27
   2-Oxoglutarate + 5-Hydroxy-L-tryptophan <=> L-Glutamate + 5-Hydroxyindolepyruvate  (cytosol)
   Genes: k141_21096_18_917

Subsystem: L-phenylalanine biosynthesis I